# Sulfur relay system - Brevundimonas sp. GW460-12-10-14-LB2
KEGG pathway brg04122
Organism: Brevundimonas sp. GW460-12-10-14-LB2 (Prokaryotes > Bacteria > Alphaproteobacteria > Brevundimonas)
Derived from the reference map by orthology, which does not show that the pathway is active here.
Class: Genetic Information Processing > Folding, sorting and degradation

Interactions and regulation (reference wiring, genes placed by orthology)
  A4249_04575 [iscS] activates sseA.
  A4249_04575 [iscS] activates A4249_04795 [tusA].
  A4249_04575 [iscS] activates A4249_12385 [moeB].

Genes
  A4249_04575: aminotransferase [K04487; EC 2.8.1.7]
  sseA (A4249_05605): 3-mercaptopyruvate sulfurtransferase [K01011; EC 2.8.1.1, 2.8.1.2]
  A4249_04795: SirA family protein [K04085; EC 2.8.1.-]
  A4249_08650: tRNA 2-thiouridine(34) synthase MnmA [K00566; EC 2.8.1.13]
  A4249_12385: molybdopterin biosynthesis protein MoeB [K21029; EC 2.7.7.80]
  A4249_07995: thiamine biosynthesis protein ThiS [K03154]
